# Fatty acid biosynthesis - Rhizobium etli bv. phaseoli IE4803
KEGG pathway rep00061
Organism: Rhizobium etli bv. phaseoli IE4803 (Prokaryotes > Bacteria > Alphaproteobacteria > Rhizobium)
Projected from a reference pathway through KEGG orthologs, so not all of it need apply to this organism.
Class: Metabolism > Lipid metabolism

Fatty acid biosynthesis, elongation (module M00083, complete in this genome):
(1) Acetyl-[acyl-carrier protein] + Malonyl-[acyl-carrier protein] => Acetoacetyl-[acp]. Acetyl-[acyl-carrier protein] + Malonyl-[acyl-carrier protein] <=> Acetoacetyl-[acp] + CO2 + Acyl-carrier protein (R04355, EC 2.3.1.179, 2.3.1.41). Catalysed by 3-oxoacyl-[acyl-carrier-protein] synthase I: fabB (IE4803_CH00123), IE4803_PC00621; 3-oxoacyl-[acyl-carrier-protein] synthase II: fabF-1 (IE4803_CH01454), fabF-2 (IE4803_CH02134), fabF-3 (IE4803_CH02525), IE4803_CH02526.
(2) Acetoacetyl-[acp] <=> (3R)-3-Hydroxybutanoyl-[acyl-carrier protein]. (3R)-3-Hydroxybutanoyl-[acyl-carrier protein] + NADP+ <=> Acetoacetyl-[acp] + NADPH + H+ (R04533, EC 1.1.1.100). Catalysed by 3-oxoacyl-[acyl-carrier protein] reductase: IE4803_CH01107, IE4803_CH01349, nodG (IE4803_CH01452), IE4803_CH02885, IE4803_CH03588, IE4803_CH04244, IE4803_PA00162, IE4803_PC00469, fabG-2 (IE4803_PD00273).
(3) (3R)-3-Hydroxybutanoyl-[acyl-carrier protein] <=> But-2-enoyl-[acyl-carrier protein]. (3R)-3-Hydroxybutanoyl-[acyl-carrier protein] <=> But-2-enoyl-[acyl-carrier protein] + H2O (R04428, EC 4.2.1.59). Catalysed by 3-hydroxyacyl-[acyl-carrier protein] dehydratase / trans-2-decenoyl-[acyl-carrier protein] isomerase: fabA (IE4803_CH00122); 3-hydroxyacyl-[acyl-carrier-protein] dehydratase: fabZ (IE4803_CH01978), IE4803_CH02527.
(4) But-2-enoyl-[acyl-carrier protein] <=> Butyryl-[acp]. Butyryl-[acp] + NAD+ <=> But-2-enoyl-[acyl-carrier protein] + NADH + H+ (R04429, EC 1.3.1.9). Catalysed by enoyl-[acyl-carrier protein] reductase I: fabI-1 (IE4803_CH00124), fabI-2 (IE4803_CH00950). Alternatively: Butyryl-[acp] + NADP+ <=> But-2-enoyl-[acyl-carrier protein] + NADPH + H+ (R04430, EC 1.3.1.10). Catalysed by enoyl-[acyl-carrier protein] reductase I: fabI-1, fabI-2.
(5) Butyryl-[acp] + Malonyl-[acyl-carrier protein] => 3-Oxohexanoyl-[acp]. Butyryl-[acp] + Malonyl-[acyl-carrier protein] <=> 3-Oxohexanoyl-[acp] + CO2 + Acyl-carrier protein (R04952, EC 2.3.1.179, 2.3.1.41). Catalysed by 3-oxoacyl-[acyl-carrier-protein] synthase I: fabB, IE4803_PC00621; 3-oxoacyl-[acyl-carrier-protein] synthase II: fabF-1, fabF-2, fabF-3, IE4803_CH02526.
(6) 3-Oxohexanoyl-[acp] <=> (3R)-3-Hydroxyhexanoyl-[acyl-carrier protein]. (3R)-3-Hydroxyhexanoyl-[acyl-carrier protein] + NADP+ <=> 3-Oxohexanoyl-[acp] + NADPH + H+ (R04953, EC 1.1.1.100). Catalysed by 3-oxoacyl-[acyl-carrier protein] reductase: IE4803_CH01107, IE4803_CH01349, nodG, IE4803_CH02885, IE4803_CH03588, IE4803_CH04244, IE4803_PA00162, IE4803_PC00469, fabG-2.
(7) (3R)-3-Hydroxyhexanoyl-[acyl-carrier protein] <=> trans-Hex-2-enoyl-[acp]. (3R)-3-Hydroxyhexanoyl-[acyl-carrier protein] <=> trans-Hex-2-enoyl-[acp] + H2O (R04954, EC 4.2.1.59). Catalysed by 3-hydroxyacyl-[acyl-carrier protein] dehydratase / trans-2-decenoyl-[acyl-carrier protein] isomerase: fabA; 3-hydroxyacyl-[acyl-carrier-protein] dehydratase: fabZ, IE4803_CH02527.
(8) trans-Hex-2-enoyl-[acp] <=> Hexanoyl-[acp]. Hexanoyl-[acp] + NAD+ <=> trans-Hex-2-enoyl-[acp] + NADH + H+ (R04955, EC 1.3.1.9). Catalysed by enoyl-[acyl-carrier protein] reductase I: fabI-1, fabI-2. Alternatively: Hexanoyl-[acp] + NADP+ <=> trans-Hex-2-enoyl-[acp] + NADPH + H+ (R04956, EC 1.3.1.10). Catalysed by enoyl-[acyl-carrier protein] reductase I: fabI-1, fabI-2.
(9) Hexanoyl-[acp] + Malonyl-[acyl-carrier protein] => 3-Oxooctanoyl-[acp]. Hexanoyl-[acp] + Malonyl-[acyl-carrier protein] <=> 3-Oxooctanoyl-[acp] + CO2 + Acyl-carrier protein (R04957, EC 2.3.1.179, 2.3.1.41). Catalysed by 3-oxoacyl-[acyl-carrier-protein] synthase I: fabB, IE4803_PC00621; 3-oxoacyl-[acyl-carrier-protein] synthase II: fabF-1, fabF-2, fabF-3, IE4803_CH02526.
(10) 3-Oxooctanoyl-[acp] <=> (3R)-3-Hydroxyoctanoyl-[acyl-carrier protein]. (3R)-3-Hydroxyoctanoyl-[acyl-carrier protein] + NADP+ <=> 3-Oxooctanoyl-[acp] + NADPH + H+ (R04536, EC 1.1.1.100). Catalysed by 3-oxoacyl-[acyl-carrier protein] reductase: IE4803_CH01107, IE4803_CH01349, nodG, IE4803_CH02885, IE4803_CH03588, IE4803_CH04244, IE4803_PA00162, IE4803_PC00469, fabG-2.
(11) (3R)-3-Hydroxyoctanoyl-[acyl-carrier protein] <=> trans-Oct-2-enoyl-[acp]. (3R)-3-Hydroxyoctanoyl-[acyl-carrier protein] <=> trans-Oct-2-enoyl-[acp] + H2O (R04537, EC 4.2.1.59). Catalysed by 3-hydroxyacyl-[acyl-carrier protein] dehydratase / trans-2-decenoyl-[acyl-carrier protein] isomerase: fabA; 3-hydroxyacyl-[acyl-carrier-protein] dehydratase: fabZ, IE4803_CH02527.
(12) trans-Oct-2-enoyl-[acp] <=> Octanoyl-[acp]. Octanoyl-[acp] + NAD+ <=> trans-Oct-2-enoyl-[acp] + NADH + H+ (R04958, EC 1.3.1.9). Catalysed by enoyl-[acyl-carrier protein] reductase I: fabI-1, fabI-2. Alternatively: Octanoyl-[acp] + NADP+ <=> trans-Oct-2-enoyl-[acp] + NADPH + H+ (R04959, EC 1.3.1.10). Catalysed by enoyl-[acyl-carrier protein] reductase I: fabI-1, fabI-2.
(13) Octanoyl-[acp] + Malonyl-[acyl-carrier protein] => 3-Oxodecanoyl-[acp]. Octanoyl-[acp] + Malonyl-[acyl-carrier protein] <=> 3-Oxodecanoyl-[acp] + CO2 + Acyl-carrier protein (R04960, EC 2.3.1.179, 2.3.1.41). Catalysed by 3-oxoacyl-[acyl-carrier-protein] synthase I: fabB, IE4803_PC00621; 3-oxoacyl-[acyl-carrier-protein] synthase II: fabF-1, fabF-2, fabF-3, IE4803_CH02526.
(14) 3-Oxodecanoyl-[acp] <=> (3R)-3-Hydroxydecanoyl-[acyl-carrier protein]. (3R)-3-Hydroxydecanoyl-[acyl-carrier protein] + NADP+ <=> 3-Oxodecanoyl-[acp] + NADPH (R04534, EC 1.1.1.100). Catalysed by 3-oxoacyl-[acyl-carrier protein] reductase: IE4803_CH01107, IE4803_CH01349, nodG, IE4803_CH02885, IE4803_CH03588, IE4803_CH04244, IE4803_PA00162, IE4803_PC00469, fabG-2.
(15) (3R)-3-Hydroxydecanoyl-[acyl-carrier protein] <=> trans-Dec-2-enoyl-[acp]. (3R)-3-Hydroxydecanoyl-[acyl-carrier protein] <=> trans-Dec-2-enoyl-[acp] + H2O (R04535, EC 4.2.1.59). Catalysed by 3-hydroxyacyl-[acyl-carrier protein] dehydratase / trans-2-decenoyl-[acyl-carrier protein] isomerase: fabA; 3-hydroxyacyl-[acyl-carrier-protein] dehydratase: fabZ, IE4803_CH02527.
(16) trans-Dec-2-enoyl-[acp] <=> Decanoyl-[acp]. Decanoyl-[acp] + NAD+ <=> trans-Dec-2-enoyl-[acp] + NADH + H+ (R04961, EC 1.3.1.9). Catalysed by enoyl-[acyl-carrier protein] reductase I: fabI-1, fabI-2. Alternatively: Decanoyl-[acp] + NADP+ <=> trans-Dec-2-enoyl-[acp] + NADPH + H+ (R04962, EC 1.3.1.10). Catalysed by enoyl-[acyl-carrier protein] reductase I: fabI-1, fabI-2.
(17) Decanoyl-[acp] + Malonyl-[acyl-carrier protein] => 3-Oxododecanoyl-[acp]. Decanoyl-[acp] + Malonyl-[acyl-carrier protein] <=> 3-Oxododecanoyl-[acp] + CO2 + Acyl-carrier protein (R04963, EC 2.3.1.179, 2.3.1.41). Catalysed by 3-oxoacyl-[acyl-carrier-protein] synthase I: fabB, IE4803_PC00621; 3-oxoacyl-[acyl-carrier-protein] synthase II: fabF-1, fabF-2, fabF-3, IE4803_CH02526.
(18) 3-Oxododecanoyl-[acp] <=> (3R)-3-Hydroxydodecanoyl-[acyl-carrier protein]. (3R)-3-Hydroxydodecanoyl-[acyl-carrier protein] + NADP+ <=> 3-Oxododecanoyl-[acp] + NADPH + H+ (R04964, EC 1.1.1.100). Catalysed by 3-oxoacyl-[acyl-carrier protein] reductase: IE4803_CH01107, IE4803_CH01349, nodG, IE4803_CH02885, IE4803_CH03588, IE4803_CH04244, IE4803_PA00162, IE4803_PC00469, fabG-2.
(19) (3R)-3-Hydroxydodecanoyl-[acyl-carrier protein] <=> trans-Dodec-2-enoyl-[acp]. (3R)-3-Hydroxydodecanoyl-[acyl-carrier protein] <=> trans-Dodec-2-enoyl-[acp] + H2O (R04965, EC 4.2.1.59). Catalysed by 3-hydroxyacyl-[acyl-carrier protein] dehydratase / trans-2-decenoyl-[acyl-carrier protein] isomerase: fabA; 3-hydroxyacyl-[acyl-carrier-protein] dehydratase: fabZ, IE4803_CH02527.
(20) trans-Dodec-2-enoyl-[acp] <=> Dodecanoyl-[acyl-carrier protein]. Dodecanoyl-[acyl-carrier protein] + NAD+ <=> trans-Dodec-2-enoyl-[acp] + NADH + H+ (R04724, EC 1.3.1.9). Catalysed by enoyl-[acyl-carrier protein] reductase I: fabI-1, fabI-2. Alternatively: Dodecanoyl-[acyl-carrier protein] + NADP+ <=> trans-Dodec-2-enoyl-[acp] + NADPH + H+ (R04725, EC 1.3.1.10). Catalysed by enoyl-[acyl-carrier protein] reductase I: fabI-1, fabI-2.
(21) Dodecanoyl-[acyl-carrier protein] + Malonyl-[acyl-carrier protein] => 3-Oxotetradecanoyl-[acp]. Dodecanoyl-[acyl-carrier protein] + Malonyl-[acyl-carrier protein] <=> 3-Oxotetradecanoyl-[acp] + CO2 + Acyl-carrier protein (R04726, EC 2.3.1.179, 2.3.1.41). Catalysed by 3-oxoacyl-[acyl-carrier-protein] synthase I: fabB, IE4803_PC00621; 3-oxoacyl-[acyl-carrier-protein] synthase II: fabF-1, fabF-2, fabF-3, IE4803_CH02526.
(22) 3-Oxotetradecanoyl-[acp] <=> (3R)-3-Hydroxytetradecanoyl-[acyl-carrier protein]. (3R)-3-Hydroxytetradecanoyl-[acyl-carrier protein] + NADP+ <=> 3-Oxotetradecanoyl-[acp] + NADPH + H+ (R04566, EC 1.1.1.100). Catalysed by 3-oxoacyl-[acyl-carrier protein] reductase: IE4803_CH01107, IE4803_CH01349, nodG, IE4803_CH02885, IE4803_CH03588, IE4803_CH04244, IE4803_PA00162, IE4803_PC00469, fabG-2.
(23) (3R)-3-Hydroxytetradecanoyl-[acyl-carrier protein] <=> trans-Tetradec-2-enoyl-[acp]. (3R)-3-Hydroxytetradecanoyl-[acyl-carrier protein] <=> trans-Tetradec-2-enoyl-[acp] + H2O (R04568, EC 4.2.1.59). Catalysed by 3-hydroxyacyl-[acyl-carrier protein] dehydratase / trans-2-decenoyl-[acyl-carrier protein] isomerase: fabA; 3-hydroxyacyl-[acyl-carrier-protein] dehydratase: fabZ, IE4803_CH02527.
(24) trans-Tetradec-2-enoyl-[acp] <=> Tetradecanoyl-[acp]. Tetradecanoyl-[acp] + NAD+ <=> trans-Tetradec-2-enoyl-[acp] + NADH + H+ (R04966, EC 1.3.1.9). Catalysed by enoyl-[acyl-carrier protein] reductase I: fabI-1, fabI-2. Alternatively: Tetradecanoyl-[acp] + NADP+ <=> trans-Tetradec-2-enoyl-[acp] + NADPH + H+ (R04967, EC 1.3.1.10). Catalysed by enoyl-[acyl-carrier protein] reductase I: fabI-1, fabI-2.
(25) Tetradecanoyl-[acp] + Malonyl-[acyl-carrier protein] => 3-Oxohexadecanoyl-[acp]. Tetradecanoyl-[acp] + Malonyl-[acyl-carrier protein] <=> 3-Oxohexadecanoyl-[acp] + CO2 + Acyl-carrier protein (R04968, EC 2.3.1.179, 2.3.1.41). Catalysed by 3-oxoacyl-[acyl-carrier-protein] synthase I: fabB, IE4803_PC00621; 3-oxoacyl-[acyl-carrier-protein] synthase II: fabF-1, fabF-2, fabF-3, IE4803_CH02526.
(26) 3-Oxohexadecanoyl-[acp] <=> (3R)-3-Hydroxypalmitoyl-[acyl-carrier protein]. (3R)-3-Hydroxypalmitoyl-[acyl-carrier protein] + NADP+ <=> 3-Oxohexadecanoyl-[acp] + NADPH + H+ (R04543, EC 1.1.1.100). Catalysed by 3-oxoacyl-[acyl-carrier protein] reductase: IE4803_CH01107, IE4803_CH01349, nodG, IE4803_CH02885, IE4803_CH03588, IE4803_CH04244, IE4803_PA00162, IE4803_PC00469, fabG-2.
(27) (3R)-3-Hydroxypalmitoyl-[acyl-carrier protein] <=> trans-Hexadec-2-enoyl-[acp]. (3R)-3-Hydroxypalmitoyl-[acyl-carrier protein] <=> trans-Hexadec-2-enoyl-[acp] + H2O (R04544, EC 4.2.1.59). Catalysed by 3-hydroxyacyl-[acyl-carrier protein] dehydratase / trans-2-decenoyl-[acyl-carrier protein] isomerase: fabA; 3-hydroxyacyl-[acyl-carrier-protein] dehydratase: fabZ, IE4803_CH02527.
(28) trans-Hexadec-2-enoyl-[acp] <=> Hexadecanoyl-[acp]. Hexadecanoyl-[acp] + NAD+ <=> trans-Hexadec-2-enoyl-[acp] + NADH + H+ (R04969, EC 1.3.1.9). Catalysed by enoyl-[acyl-carrier protein] reductase I: fabI-1, fabI-2. Alternatively: Hexadecanoyl-[acp] + NADP+ <=> trans-Hexadec-2-enoyl-[acp] + NADPH + H+ (R04970, EC 1.3.1.10). Catalysed by enoyl-[acyl-carrier protein] reductase I: fabI-1, fabI-2.

Fatty acid biosynthesis, initiation (module M00082, complete in this genome):
(1) Acetyl-CoA <=> Malonyl-CoA. ATP + Acetyl-CoA + HCO3- <=> ADP + Orthophosphate + Malonyl-CoA (R00742, EC 6.4.1.2). Catalysed by acetyl-CoA carboxylase, biotin carboxylase subunit: accC-1 (IE4803_CH01903), accC-2 (IE4803_PD00633); acetyl-CoA carboxylase carboxyl transferase subunit alpha: accA (IE4803_CH04204); acetyl-CoA carboxylase carboxyl transferase subunit beta: accD (IE4803_CH00022); acetyl-CoA carboxylase biotin carboxyl carrier protein: accB-1 (IE4803_CH01904), accB-2 (IE4803_PD00634); acetyl-CoA/propionyl-CoA/long-chain acyl-CoA carboxylase, biotin carboxylase, biotin carboxyl carrier protein: IE4803_CH03653.
(2) Malonyl-CoA => Malonyl-[acyl-carrier protein]. Malonyl-CoA + Acyl-carrier protein <=> CoA + Malonyl-[acyl-carrier protein] (R01626, EC 2.3.1.39). Catalysed by [acyl-carrier-protein] S-malonyltransferase: fabD (IE4803_CH01451).
(3) From the substrate of step 1: Acetyl-CoA => Acetyl-[acyl-carrier protein]. Reaction R01624. No gene is listed for this step.
(4) Acetyl-[acyl-carrier protein] + Malonyl-[acyl-carrier protein] => Acetoacetyl-[acp]. Reaction R04355 (fabB, IE4803_PC00621, fabF-1, fabF-2, fabF-3, IE4803_CH02526), as in step 1 of module M00083.
- Alternative to steps 3-4: Acetyl-CoA + Malonyl-[acyl-carrier protein] => Acetoacetyl-[acp]. Acetyl-CoA + Malonyl-[acyl-carrier protein] <=> Acetoacetyl-[acp] + CoA + CO2 (R10707, EC 2.3.1.180). Catalysed by 3-oxoacyl-[acyl-carrier-protein] synthase III: fabH (IE4803_CH01533).

Further reactions:
- Hexadecanoic acid => Palmitoyl-CoA. ATP + Hexadecanoic acid + CoA <=> AMP + Palmitoyl-CoA + Diphosphate (R01280, EC 6.2.1.3). Catalysed by long-chain-fatty-acid---CoA ligase: fadD (IE4803_CH00516).
- Acyl-[acyl-carrier protein] + Malonyl-[acyl-carrier protein] => 3-Oxoacyl-[acyl-carrier protein]. Acyl-[acyl-carrier protein] + Malonyl-[acyl-carrier protein] <=> 3-Oxoacyl-[acyl-carrier protein] + CO2 + Acyl-carrier protein (R02768, EC 2.3.1.179, 2.3.1.41). Catalysed by 3-oxoacyl-[acyl-carrier-protein] synthase I: fabB, IE4803_PC00621; 3-oxoacyl-[acyl-carrier-protein] synthase II: fabF-1, fabF-2, fabF-3, IE4803_CH02526.
- 3-Oxoacyl-[acyl-carrier protein] <=> (3R)-3-Hydroxyacyl-[acyl-carrier protein]. (3R)-3-Hydroxyacyl-[acyl-carrier protein] + NADP+ <=> 3-Oxoacyl-[acyl-carrier protein] + NADPH + H+ (R02767, EC 1.1.1.100). Catalysed by 3-oxoacyl-[acyl-carrier protein] reductase: IE4803_CH01107, IE4803_CH01349, nodG, IE4803_CH02885, IE4803_CH03588, IE4803_CH04244, IE4803_PA00162, IE4803_PC00469, fabG-2.
- (3R)-3-Hydroxyacyl-[acyl-carrier protein] <=> trans-2,3-Dehydroacyl-[acyl-carrier protein]. (3R)-3-Hydroxyacyl-[acyl-carrier protein] <=> trans-2,3-Dehydroacyl-[acyl-carrier protein] + H2O (R10208, EC 4.2.1.59). Catalysed by 3-hydroxyacyl-[acyl-carrier protein] dehydratase / trans-2-decenoyl-[acyl-carrier protein] isomerase: fabA; 3-hydroxyacyl-[acyl-carrier-protein] dehydratase: fabZ, IE4803_CH02527.
- trans-2,3-Dehydroacyl-[acyl-carrier protein] <=> Acyl-[acyl-carrier protein]. Acyl-[acyl-carrier protein] + NAD+ <=> trans-2,3-Dehydroacyl-[acyl-carrier protein] + NADH + H+ (R01403, EC 1.3.1.9). Catalysed by enoyl-[acyl-carrier protein] reductase I: fabI-1, fabI-2.
- trans-2,3-Dehydroacyl-[acyl-carrier protein] <=> Acyl-[acyl-carrier protein]. Acyl-[acyl-carrier protein] + NADP+ <=> trans-2,3-Dehydroacyl-[acyl-carrier protein] + NADPH + H+ (R01404, EC 1.3.1.10). Catalysed by enoyl-[acyl-carrier protein] reductase I: fabI-1, fabI-2.
- Hexadecanoyl-[acp] + Malonyl-[acyl-carrier protein] => 3-Oxostearoyl-[acp]. Hexadecanoyl-[acp] + Malonyl-[acyl-carrier protein] <=> 3-Oxostearoyl-[acp] + Acyl-carrier protein + CO2 (R07762, EC 2.3.1.179, 2.3.1.41). Catalysed by 3-oxoacyl-[acyl-carrier-protein] synthase I: fabB, IE4803_PC00621; 3-oxoacyl-[acyl-carrier-protein] synthase II: fabF-1, fabF-2, fabF-3, IE4803_CH02526.
- 3-Oxostearoyl-[acp] <=> (3R)-3-Hydroxyoctadecanoyl-[acyl-carrier protein]. 3-Oxostearoyl-[acp] + NADPH + H+ <=> (3R)-3-Hydroxyoctadecanoyl-[acyl-carrier protein] + NADP+ (R07763, EC 1.1.1.100). Catalysed by 3-oxoacyl-[acyl-carrier protein] reductase: IE4803_CH01107, IE4803_CH01349, nodG, IE4803_CH02885, IE4803_CH03588, IE4803_CH04244, IE4803_PA00162, IE4803_PC00469, fabG-2.
- (3R)-3-Hydroxyoctadecanoyl-[acyl-carrier protein] <=> (2E)-Octadecenoyl-[acp]. (3R)-3-Hydroxyoctadecanoyl-[acyl-carrier protein] <=> (2E)-Octadecenoyl-[acp] + H2O (R07764, EC 2.3.1.-, 4.2.1.-). Catalysed by 3-hydroxyacyl-[acyl-carrier-protein] dehydratase: fabZ, IE4803_CH02527.
- (2E)-Octadecenoyl-[acp] <=> Octadecanoyl-[acyl-carrier protein]. (2E)-Octadecenoyl-[acp] + NADH + H+ <=> Octadecanoyl-[acyl-carrier protein] + NAD+ (R07765, EC 1.3.1.9). Catalysed by enoyl-[acyl-carrier protein] reductase I: fabI-1, fabI-2.
- trans-Dec-2-enoyl-[acp] <=> cis-Dec-3-enoyl-[acp] (R07639, EC 5.3.3.14). Catalysed by 3-hydroxyacyl-[acyl-carrier protein] dehydratase / trans-2-decenoyl-[acyl-carrier protein] isomerase: fabA.
- Long-chain fatty acid => Long-chain acyl-CoA. ATP + Long-chain fatty acid + CoA <=> AMP + Diphosphate + Long-chain acyl-CoA (R00390, EC 6.2.1.3). Catalysed by long-chain-fatty-acid---CoA ligase: fadD.

Other genes on the map:
- acpP (IE4803_CH01453): acyl carrier protein AcpP [K02078]

Modules complete in this genome:
- beta-Oxidation, acyl-CoA synthesis (M00086)
- Fatty acid biosynthesis, initiation (M00082)
- Fatty acid biosynthesis, elongation (M00083)
